Pathway: Peptidoglycan biosynthesis - Hydrogenophaga sp. PBC
KEGG pathway hyb00550
Organism: Hydrogenophaga sp. PBC (Prokaryotes > Bacteria > Betaproteobacteria > Hydrogenophaga)
The steps and any description are KEGG's general ones. This genome's genes are matched to them by orthology.
Class: Metabolism > Glycan biosynthesis and metabolism

[Reactions]
  UDP-N-acetyl-alpha-D-glucosamine => UDP-N-acetyl-3-(1-carboxyvinyl)-D-glucosamine. Phosphoenolpyruvate + UDP-N-acetyl-alpha-D-glucosamine <=> UDP-N-acetyl-3-(1-carboxyvinyl)-D-glucosamine + Orthophosphate (R00660, EC 2.5.1.7). Catalysed by UDP-N-acetylglucosamine 1-carboxyvinyltransferase: Q5W_02270.
  UDP-N-acetyl-3-(1-carboxyvinyl)-D-glucosamine => UDP-N-acetylmuramate. UDP-N-acetylmuramate + NAD+ <=> UDP-N-acetyl-3-(1-carboxyvinyl)-D-glucosamine + NADH + H+ (R03191, EC 1.3.1.98). Catalysed by UDP-N-acetylmuramate dehydrogenase: Q5W_03820.
  UDP-N-acetylmuramate => UDP-N-acetylmuramoyl-L-alanine. ATP + UDP-N-acetylmuramate + L-Alanine <=> ADP + Orthophosphate + UDP-N-acetylmuramoyl-L-alanine (R03193, EC 6.3.2.8). Catalysed by UDP-N-acetylmuramate--alanine ligase: Q5W_16585.
  UDP-N-acetylmuramoyl-L-alanine => UDP-N-acetylmuramoyl-L-alanyl-D-glutamate. ATP + UDP-N-acetylmuramoyl-L-alanine + D-Glutamate <=> ADP + Orthophosphate + UDP-N-acetylmuramoyl-L-alanyl-D-glutamate (R02783, EC 6.3.2.9). Catalysed by UDP-N-acetylmuramoylalanine--D-glutamate ligase: Q5W_16600.
  UDP-N-acetylmuramoyl-L-alanyl-gamma-D-glutamyl-L-lysine + D-Alanyl-D-alanine => UDPMurNAc(oyl-L-Ala-D-gamma-Glu-L-Lys-D-Ala-D-Ala). ATP + UDP-N-acetylmuramoyl-L-alanyl-gamma-D-glutamyl-L-lysine + D-Alanyl-D-alanine <=> ADP + Orthophosphate + UDPMurNAc(oyl-L-Ala-D-gamma-Glu-L-Lys-D-Ala-D-Ala) (R04573, EC 6.3.2.10). Catalysed by UDP-N-acetylmuramoyl-tripeptide--D-alanyl-D-alanine ligase: Q5W_16610.
  UDPMurNAc(oyl-L-Ala-D-gamma-Glu-L-Lys-D-Ala-D-Ala) + di-trans,poly-cis-Undecaprenyl phosphate => MurAc(oyl-L-Ala-D-gamma-Glu-L-Lys-D-Ala-D-Ala)-diphospho-undecaprenol. UDPMurNAc(oyl-L-Ala-D-gamma-Glu-L-Lys-D-Ala-D-Ala) + di-trans,poly-cis-Undecaprenyl phosphate <=> UMP + MurAc(oyl-L-Ala-D-gamma-Glu-L-Lys-D-Ala-D-Ala)-diphospho-undecaprenol (R05629, EC 2.7.8.13). Catalysed by phospho-N-acetylmuramoyl-pentapeptide-transferase: Q5W_16605.
  MurAc(oyl-L-Ala-D-gamma-Glu-L-Lys-D-Ala-D-Ala)-diphospho-undecaprenol => Undecaprenyl-diphospho-N-acetylmuramoyl-(N-acetylglucosamine)-L-alanyl-gamma-D-glutamyl-L-lysyl-D-alanyl-D-alanine. MurAc(oyl-L-Ala-D-gamma-Glu-L-Lys-D-Ala-D-Ala)-diphospho-undecaprenol + UDP-N-acetyl-alpha-D-glucosamine <=> Undecaprenyl-diphospho-N-acetylmuramoyl-(N-acetylglucosamine)-L-alanyl-gamma-D-glutamyl-L-lysyl-D-alanyl-D-alanine + UDP (R05662, EC 2.4.1.227). Catalysed by UDP-N-acetylglucosamine--N-acetylmuramyl-(pentapeptide) pyrophosphoryl-undecaprenol N-acetylglucosamine transferase: Q5W_16590.
  UDP-N-acetylmuramoyl-L-alanyl-D-glutamate => UDP-N-acetylmuramoyl-L-alanyl-gamma-D-glutamyl-meso-2,6-diaminopimelate. ATP + UDP-N-acetylmuramoyl-L-alanyl-D-glutamate + meso-2,6-Diaminoheptanedioate <=> ADP + Orthophosphate + UDP-N-acetylmuramoyl-L-alanyl-gamma-D-glutamyl-meso-2,6-diaminopimelate (R02788, EC 6.3.2.13). Catalysed by UDP-N-acetylmuramoyl-L-alanyl-D-glutamate--2,6-diaminopimelate ligase: Q5W_16615.
  UDP-N-acetylmuramoyl-L-alanyl-gamma-D-glutamyl-meso-2,6-diaminopimelate + D-Alanyl-D-alanine => UDP-N-acetylmuramoyl-L-alanyl-D-glutamyl-6-carboxy-L-lysyl-D-alanyl-D-alanine. ATP + UDP-N-acetylmuramoyl-L-alanyl-gamma-D-glutamyl-meso-2,6-diaminopimelate + D-Alanyl-D-alanine <=> ADP + Orthophosphate + UDP-N-acetylmuramoyl-L-alanyl-D-glutamyl-6-carboxy-L-lysyl-D-alanyl-D-alanine (R04617, EC 6.3.2.10). Catalysed by UDP-N-acetylmuramoyl-tripeptide--D-alanyl-D-alanine ligase: Q5W_16610.
  UDP-N-acetylmuramoyl-L-alanyl-D-glutamyl-6-carboxy-L-lysyl-D-alanyl-D-alanine + di-trans,poly-cis-Undecaprenyl phosphate => Undecaprenyl-diphospho-N-acetylmuramoyl-L-alanyl-D-glutamyl-meso-2,6-diaminopimeloyl-D-alanyl-D-alanine. UDP-N-acetylmuramoyl-L-alanyl-D-glutamyl-6-carboxy-L-lysyl-D-alanyl-D-alanine + di-trans,poly-cis-Undecaprenyl phosphate <=> UMP + Undecaprenyl-diphospho-N-acetylmuramoyl-L-alanyl-D-glutamyl-meso-2,6-diaminopimeloyl-D-alanyl-D-alanine (R05630, EC 2.7.8.13). Catalysed by phospho-N-acetylmuramoyl-pentapeptide-transferase: Q5W_16605.
  Undecaprenyl-diphospho-N-acetylmuramoyl-L-alanyl-D-glutamyl-meso-2,6-diaminopimeloyl-D-alanyl-D-alanine => Undecaprenyl-diphospho-N-acetylmuramoyl-(N-acetylglucosamine)-L-alanyl-D-glutamyl-meso-2,6-diaminopimeloyl-D-alanyl-D-alanine. Undecaprenyl-diphospho-N-acetylmuramoyl-L-alanyl-D-glutamyl-meso-2,6-diaminopimeloyl-D-alanyl-D-alanine + UDP-N-acetyl-alpha-D-glucosamine <=> Undecaprenyl-diphospho-N-acetylmuramoyl-(N-acetylglucosamine)-L-alanyl-D-glutamyl-meso-2,6-diaminopimeloyl-D-alanyl-D-alanine + UDP (R05032, EC 2.4.1.227). Catalysed by UDP-N-acetylglucosamine--N-acetylmuramyl-(pentapeptide) pyrophosphoryl-undecaprenol N-acetylglucosamine transferase: Q5W_16590.
  UDP-N-acetyl-3-(1-carboxyvinyl)-D-glucosamine => UDP-N-acetylmuramate. UDP-N-acetylmuramate + NADP+ <=> UDP-N-acetyl-3-(1-carboxyvinyl)-D-glucosamine + NADPH + H+ (R03192, EC 1.3.1.98). Catalysed by UDP-N-acetylmuramate dehydrogenase: Q5W_03820.
  D-Alanine <=> D-Alanyl-D-alanine. ATP + 2 D-Alanine <=> ADP + Orthophosphate + D-Alanyl-D-alanine (R01150, EC 6.3.2.4). Catalysed by D-alanine-D-alanine ligase: Q5W_16580.
  trans,trans-Farnesyl diphosphate => di-trans,poly-cis-Undecaprenyl diphosphate. trans,trans-Farnesyl diphosphate + 8 Isopentenyl diphosphate <=> di-trans,poly-cis-Undecaprenyl diphosphate + 8 Diphosphate (R06447, EC 2.5.1.31). Catalysed by undecaprenyl diphosphate synthase: Q5W_12035.
  di-trans,poly-cis-Undecaprenyl diphosphate => di-trans,poly-cis-Undecaprenyl phosphate. di-trans,poly-cis-Undecaprenyl diphosphate + H2O <=> di-trans,poly-cis-Undecaprenyl phosphate + Orthophosphate (R05627, EC 3.6.1.27). Catalysed by undecaprenyl-diphosphatase: Q5W_14320.

[Other genes on the map]
  Q5W_02675: monofunctional biosynthetic peptidoglycan transglycosylase [K03814; EC 2.4.99.28]
  Q5W_05450: penicillin-binding protein [K05366; EC 2.4.99.28, 3.4.16.4]
  Q5W_02160: penicillin-binding protein [K05366; EC 2.4.99.28, 3.4.16.4]
  Q5W_21640: penicillin-binding protein 2 [K05515; EC 3.4.16.4]
  Q5W_16620: cell division protein [K03587; EC 3.4.16.4]
  Q5W_24740: peptidase [K07258; EC 3.4.16.4]
  Q5W_19045: D-alanyl-D-alanine carboxypeptidase/D-alanyl-D-alanine-endopeptidase [K07259; EC 3.4.16.4, 3.4.21.-]
